Glucosinolate biosynthesis in Neisseria meningitidis
Subsystem of 487.517 (emmamglass/PATHGENN), a genome-scale metabolic model of Neisseria meningitidis. It holds 6 reactions and 1 gene.
The model file names no subsystems; reactions are grouped by the subsystem or pathway that their identifiers have in BiGG, VMH, KEGG or MetaCyc, so a group may be only a fragment of its pathway.
Gene identifiers with a prefix, such as nmx:NMA510612_1604, appear to be sequence matches in KEGG and can belong to other species.

- 2-(2'-Methylthio)ethylmalate <=> 3-(2'-Methylthio)ethylmalate in the cytosol. 2-(2'-methylthio)ethylmalate hydroxymutase (EC 5.4.4.-), encoded by nmx:NMA510612_1604.
- 2-(7'-Methylthio)heptylmalate <=> 3-(7'-Methylthio)heptylmalate in the cytosol. 2-(3'-methylthio)heptylmalate hydroxymutase (EC 5.4.4.-), encoded by nmx:NMA510612_1604.
- 2-(4'-Methylthio)butylmalate <=> 3-(4'-Methylthio)butylmalate in the cytosol. 2-(3'-methylthio)butylmalate hydroxymutase (EC 5.4.4.-), encoded by nmx:NMA510612_1604.
- 2-(5'-Methylthio)pentylmalate <=> 3-(5'-Methylthio)pentylmalate in the cytosol. 2-(3'-methylthio)pentylmalate hydroxymutase (EC 5.4.4.-), encoded by nmx:NMA510612_1604.
- 2-(6'-Methylthio)hexylmalate <=> 3-(6'-Methylthio)hexylmalate in the cytosol. 2-(3'-methylthio)hexylmalate hydroxymutase (EC 5.4.4.-), encoded by nmx:NMA510612_1604.
- 2-(3'-Methylthio)propylmalate <=> 3-(3'-Methylthio)propylmalate in the cytosol. 2-(3'-methylthio)propylmalate hydroxymutase (EC 5.4.4.-), encoded by nmx:NMA510612_1604.